Path2Models BMID000000142060: Vitamin B6 metabolism
Organism: Streptococcus pyogenes Alab49
6 reactions and 2 genes.
The model assigns no subsystems; reactions are grouped by the KEGG pathway of their KEGG reaction, so a group may be only a fragment of its pathway. Arrows are two-way because the pipeline did not curate directions.

1. ATP:pyridoxal 5'-phosphotransferase, EC 2.7.1.35
   H(+) + pyridoxamine 5'-phosphate(1-) + ADP <-> ATP + pyridoxaminium(1+)  (intracellular)
   Genes: SPYALAB49_000914 or SPYALAB49_001605

2. pyridoxamine-5'-phosphate phosphohydrolase, EC 3.1.3.74
   H2O + pyridoxamine 5'-phosphate(1-) <-> pyridoxaminium(1+) + phosphate  (intracellular)
   Genes: SPYALAB49_000914 or SPYALAB49_001605

3. ATP:pyridoxine 5'-phosphotransferase, EC 2.7.1.-, 2.7.1.35
   H(+) + pyridoxine 5'-phosphate(2-) + ADP <-> ATP + pyridoxine  (intracellular)
   Genes: SPYALAB49_000914 or SPYALAB49_001605

4. pyridoxine-5'-phosphate phosphohydrolase, EC 3.1.3.74
   H2O + pyridoxine 5'-phosphate(2-) <-> pyridoxine + phosphate  (intracellular)
   Genes: SPYALAB49_000914 or SPYALAB49_001605

5. ATP:pyridoxal 5'-phosphotransferase, EC 2.7.1.35
   H(+) + pyridoxal 5'-phosphate + ADP <-> ATP + pyridoxal  (intracellular)
   Genes: SPYALAB49_000914 or SPYALAB49_001605

6. pyridoxal-5'-phosphate phosphohydrolase, EC 3.1.3.74
   pyridoxal + phosphate <-> pyridoxal 5'-phosphate + H2O  (intracellular)
   Genes: SPYALAB49_000914 or SPYALAB49_001605